gmx (ericamanga/SoybeanSeedModel): Reactions with no subsystem (part 13 of 14)
Organism: an organism or community that the file does not name
2668 reactions and 6126 genes.

2322. RXN-12395
   2 oxygen + all-trans-lycopene → geranial + pseudoionone + 4,9,13-trimethyltetradeca-2,4,6,8,10,12-hexaene-1,14-dial  (cytosol)
   Genes: GLYMA.13G202200

2323. RXN-12396
   2 oxygen + all-trans-lycopene → pseudoionone + 4,8,13-trimethylhexadeca-heptaenedial + sulcatone  (cytosol)
   Genes: GLYMA.13G202200

2324. RXN-8236
   2 oxygen + all-trans-lycopene → 2 sulcatone + bixin aldehyde  (cytosol)

2325. lycopene epsilon;-cyclase
   all-trans-lycopene → delta;-carotene  (cytosol)
   Genes: GLYMA.15G172200 or GLYMA.09G066200

2326. lycopene epsilon;-cyclase
   delta;-carotene → epsilon;-carotene  (cytosol)
   Genes: GLYMA.15G172200 or GLYMA.09G066200

2327. RXN1F-148
   delta;-carotene ⇌ alpha;-carotene  (cytosol)

2328. RXN-5961
   H+ + NADPH + oxygen + alpha;-carotene → NADP+ + H2O + zeinoxanthin  (cytosol)
   Genes: GLYMA.18G239900 or GLYMA.09G252800 or GLYMA.11G016200 or GLYMA.01G226500

2329. zeinoxanthin epsilon;-monooxygenase
   H+ + NADPH + oxygen + zeinoxanthin → NADP+ + H2O + lutein  (cytosol)
   Genes: GLYMA.13G147500 or GLYMA.10G062900

2330. RXN-7884
   2 oxygen + lutein → 4,9-dimethyldodeca-2,4,6,8,10-pentaene-1,12-dial + 3-hydroxy-9-apo-delta;-caroten-9-one + 3-hydroxy-beta;-ionone  (cytosol)
   Genes: GLYMA.13G202200 or GLYMA.12G236700

2331. lycopene beta;-cyclase
   all-trans-lycopene → gamma;-carotene  (cytosol)
   Genes: GLYMA.03G128900 or GLYMA.19G131400

2332. lycopene beta;-cyclase
   gamma;-carotene → all-trans-beta;-carotene  (cytosol)

2333. all-trans-beta;-carotene-9',10'-cleaving dioxygenase
   oxygen + all-trans-beta;-carotene → all-trans-10'-apo-beta;-carotenal + beta;-ionone  (cytosol)
   Genes: GLYMA.13G202200 or GLYMA.12G236700 or GLYMA.U016700 or GLYMA.01G073200 or GLYMA.04G106200

2334. all-trans-beta;-apo-10'-carotenal 13,14-cleaving dioxygenase
   oxygen + all-trans-10'-apo-beta;-carotenal → (2E,4E,6E)-4-methylocta-2,4,6-trienedial + 13-apo-beta;-carotenone  (cytosol)
   Genes: GLYMA.06G085800 or GLYMA.04G084100

2335. all-trans-10'-apo-beta;-carotenal dioxygenase
   oxygen + all-trans-10'-apo-beta;-carotenal → beta;-ionone + 4,9-dimethyldodeca-2,4,6,8,10-pentaene-1,12-dial  (cytosol)
   Genes: GLYMA.13G202200 or GLYMA.12G236700

2336. beta;-carotene isomerase
   all-trans-beta;-carotene → 9-cis-beta;-carotene  (cytosol)
   Genes: GLYMA.19G160300 or GLYMA.10G031100 or GLYMA.10G011900 or GLYMA.02G143300 or GLYMA.02G088200 or GLYMA.02G011300 or GLYMA.03G158000 or GLYMA.13G001100

2337. 9-cis-beta-carotene 9',10'-cleavage dioxygenase
   oxygen + 9-cis-beta;-carotene → beta;-ionone + 9-cis-10'-apo-beta;-carotenal  (cytosol)
   Genes: GLYMA.U016700 or GLYMA.01G073200 or GLYMA.04G106200

2338. 9-cis-10'-apo-beta;-carotenal cleavage dioxygenase
   2 oxygen + 9-cis-10'-apo-beta;-carotenal → (2E,4E,6E)-7-hydroxy-4-methylhepta-2,4,6-trienal + carlactone  (cytosol)
   Genes: GLYMA.06G085800 or GLYMA.04G084100

2339. RXN-7883
   2 oxygen + all-trans-beta;-carotene → 2 beta;-ionone + 4,9-dimethyldodeca-2,4,6,8,10-pentaene-1,12-dial  (cytosol)
   Genes: GLYMA.13G202200 or GLYMA.12G236700

2340. beta;-carotene 3-hydroxylase
   H+ + NADH + oxygen + all-trans-beta;-carotene → NAD + H2O + beta;-cryptoxanthin  (cytosol)
   Genes: GLYMA.10G100200 or GLYMA.16G179100 or GLYMA.10G231200 or GLYMA.20G162600 or GLYMA.09G132200

2341. beta;-cryptoxanthin 3'-hydroxylase
   H+ + NADH + oxygen + beta;-cryptoxanthin → NAD + H2O + zeaxanthin  (cytosol)
   Genes: GLYMA.10G100200 or GLYMA.16G179100 or GLYMA.10G231200 or GLYMA.20G162600 or GLYMA.09G132200

2342. RXN1F-152
   2 H+ + 2 NADH + 2 oxygen + all-trans-beta;-carotene → 2 NAD + 2 H2O + zeaxanthin  (cytosol)
   Genes: GLYMA.20G162600 or GLYMA.10G231200 or GLYMA.16G179100 or GLYMA.09G132200 or GLYMA.10G100200

2343. RXN-8085
   H+ + NADPH + oxygen + 24-hydroxy-beta;-amyrin → NADP+ + H2O + soyasapogenol B  (cytosol)

2344. RXN-8090
   oxygen + H2O + 1-naphthaldehyde → H+ + hydrogen peroxide + 1-naphthoate  (cytosol)
   Genes: GLYMA.02G272200 or GLYMA.14G045100 or GLYMA.02G272400

2345. RXN-8091
   oxygen + H2O + protocatechualdehyde → H+ + hydrogen peroxide + protocatechuate  (cytosol)

2346. RXN-8094
   oxygen + H2O + heptanal → H+ + hydrogen peroxide + heptanoate  (cytosol)

2347. RXN-8220
   H2O + 17-O-acetylnorajmaline → H+ + Acetate + norajmaline  (cytosol)
   Genes: GLYMA.06G185700

2348. RXN-8222
   H2O + 17-O-acetylajmaline → 2 H+ + Acetate + ajmaline  (cytosol)
   Genes: GLYMA.06G185700

2349. RXN-8340
   GTP → diphosphate + cyclic pyranopterin phosphate  (cytosol)
   Genes: GLYMA.15G268400 or GLYMA.20G102700 or GLYMA.08G157800

2350. RXN-8344
   H+ + ATP + molybdopterin → diphosphate + molybdopterin adenine dinucleotide  (cytosol)
   Genes: GLYMA.02G272700

2351. RXN-8348
   H+ + molybdopterin adenine dinucleotide + molybdate → H2O + AMP + MoO2-molybdopterin cofactor  (cytosol)
   Genes: GLYMA.02G272700

2352. RXN-8352
   H+ + NADPH + oxygen + 24-epi-campesterol → NADP+ + 2 H2O + brassicasterol  (cytosol)
   Genes: GLYMA.13G217400 or GLYMA.15G095000

2353. RXN-8378
   3 H+ + chlorophyll a → Mg+2_c + pheophytin a  (cytosol)

2354. RXN-8357
   H2O + pheophytin a → H+ + pheophorbide a + phytol  (cytosol)
   Genes: GLYMA.09G226000 or GLYMA.12G010600 or GLYMA.10G135400 or GLYMA.09G230500 or GLYMA.20G214000 or GLYMA.U018300 or GLYMA.02G055200 or GLYMA.16G138000 or GLYMA.18G000300

2355. linolenate 9S-lipoxygenase
   oxygen + Alpha-linolenate → 9(S)-HPOTE  (cytosol)
   Genes: GLYMA.20G144600 or GLYMA.10G249100

2356. RXN-8498
   9(S)-HPOTE → H2O + colnelenate  (cytosol)
   Genes: GLYMA.12G047600

2357. RXN-8500
   9(S)-HPOTE → H2O + 9,10-epoxy-10,12Z,15Z-octadecatrienoate  (cytosol)
   Genes: GLYMA.07G162900 or GLYMA.11G122700

2358. abietadienol hydroxylase
   H+ + NADPH + oxygen + abieta-7,13-dien-18-ol → NADP+ + H2O + abieta-7,13-dien-18,18-diol  (cytosol)
   Genes: GLYMA.01G047300 or GLYMA.20G050000 or GLYMA.03G021500 or GLYMA.12G154100 or GLYMA.06G241200 or GLYMA.01G122300 or GLYMA.07G083400 or GLYMA.08G140500 or GLYMA.09G186400 or GLYMA.20G152300 or GLYMA.07G083200 or GLYMA.05G182800 or GLYMA.03G020400 or GLYMA.08G140600 or GLYMA.09G160900 or GLYMA.07G083300 or GLYMA.16G133800 or GLYMA.16G210300 or GLYMA.07G089700 or GLYMA.03G021600

2359. abietadiene-diol hydrolase
   abieta-7,13-dien-18,18-diol → H2O + abieta-7,13-diene-18-al  (cytosol)

2360. RXN-8517
   H+ + NADPH + oxygen + levopimaradienol → NADP+ + H2O + levopiramadiene-diol  (cytosol)
   Genes: GLYMA.09G160900 or GLYMA.16G210300 or GLYMA.01G047300 or GLYMA.01G122300

2361. RXN-8516
   levopiramadiene-diol → H2O + levopimaradienal  (cytosol)

2362. RXN-8532
   H+ + NADPH + oxygen + dehydroabietadienol → NADP+ + H2O + dehydroabietadiene-diol  (cytosol)
   Genes: GLYMA.09G160900 or GLYMA.16G210300 or GLYMA.01G047300 or GLYMA.01G122300

2363. RXN-8533
   dehydroabietadiene-diol → H2O + dehydroabietadienal  (cytosol)

2364. RXN-8534
   NADPH + oxygen + dehydroabietadienal → NADP+ + H2O + dehydroabietate  (cytosol)
   Genes: GLYMA.09G160900 or GLYMA.16G210300 or GLYMA.01G047300 or GLYMA.01G122300

2365. RXN-8536
   H+ + NADPH + oxygen + isopimaradienol → NADP+ + H2O + isopimaradiene-diol  (cytosol)
   Genes: GLYMA.09G160900 or GLYMA.16G210300 or GLYMA.01G047300 or GLYMA.01G122300

2366. RXN-8537
   isopimaradiene-diol → H2O + isopimaradienal  (cytosol)

2367. RXN-8538
   NADPH + oxygen + isopimaradienal → NADP+ + H2O + isopimaric acid  (cytosol)
   Genes: GLYMA.09G160900 or GLYMA.16G210300 or GLYMA.01G047300 or GLYMA.01G122300

2368. RXN-8632
   H+ + NADH + acetol → NAD + (S)-propane-1,2-diol  (cytosol)

2369. (+)-pinoresinol reductase
   H+ + NADPH + (+)-pinoresinol → NADP+ + (+)-lariciresinol  (cytosol)
   Genes: GLYMA.09G211500 or GLYMA.16G103900 or GLYMA.09G211600 or GLYMA.20G231700 or GLYMA.16G053600

2370. (+)-lariciresinol lyase
   H+ + NADPH + (+)-lariciresinol → NADP+ + (-)-secoisolariciresinol  (cytosol)
   Genes: GLYMA.09G211600 or GLYMA.20G231700 or GLYMA.16G053600

2371. RXN-13433
   2 NAD + (-)-secoisolariciresinol → 2 H+ + 2 NADH + (-)-matairesinol  (cytosol)
   Genes: GLYMA.19G197200 or GLYMA.18G278500 or GLYMA.19G197000 or GLYMA.19G196900 or GLYMA.03G199600 or GLYMA.19G197100 or GLYMA.19G101900

2372. RXN-8680
   NAD + (-)-secoisolariciresinol → H+ + NADH + (-)-lactol  (cytosol)
   Genes: GLYMA.19G101900 or GLYMA.19G197200 or GLYMA.03G199600 or GLYMA.18G278500 or GLYMA.19G197100 or GLYMA.19G196900 or GLYMA.19G197000

2373. RXN-8681
   NAD + (-)-lactol → H+ + NADH + (-)-matairesinol  (cytosol)
   Genes: GLYMA.19G101900 or GLYMA.19G197200 or GLYMA.03G199600 or GLYMA.18G278500 or GLYMA.19G197100 or GLYMA.19G196900 or GLYMA.19G197000

2374. RXN-8682
   (+)-pinoresinol ⇌ (-)-pinoresinol  (cytosol)

2375. (-)-pinoresinol reductase
   H+ + NADPH + (-)-pinoresinol → NADP+ + (-)-lariciresinol  (cytosol)
   Genes: GLYMA.06G001000 or GLYMA.01G009500

2376. RXN-8694
   (E)-2-methylcrotonoyl-CoA + 13-hydroxylupanine → CoA + 13-[(E)-2-methylcrotonoyl]oxylupanine  (cytosol)
   Genes: GLYMA.16G202300 or GLYMA.16G201800

2377. RXN_8772_c
   H+ + NADPH + L-ARABINOSE_c ⇌ NADP+ + L-arabitol  (cytosol)

2378. RXN-14102
   NAD + L-arabitol → H+ + NADH + aldehydo-L-arabinose  (cytosol)

2379. RXN-8814
   NADH + oxygen + 3-nitrotoluene → NAD + Nitrite + 4-methylcatechol  (cytosol)
   Genes: GLYMA.01G231900

2380. taxoid 14beta;-hydroxylase
   H+ + NADPH + oxygen + 10beta;-hydroxytaxa-4(20),11-dien-5alpha;-yl acetate → NADP+ + H2O + 10beta;,14beta;-dihydroxytaxa-4(20),11-dien-5alpha;-yl acetate  (cytosol)
   Genes: GLYMA.10G220300

2381. RXN-8891
   H+ + NADPH + succinyl-CoA → NADP+ + CoA + succinate semialdehyde  (cytosol)
   Genes: GLYMA.08G004800 or GLYMA.05G197400

2382. RXN_6903_c
   H+ + NADPH + succinate semialdehyde → NADP+ + 4-hydroxybutanoate  (cytosol)

2383. RXN-11002
   NADP+ + 4-hydroxybutanoate → H+ + NADPH + succinate semialdehyde  (cytosol)
   Genes: GLYMA.08G004800 or GLYMA.05G197400

2384. RXN-8898
   alliin → H+ + 2-aminoprop-2-enoate + allylsulfenate  (cytosol)
   Genes: GLYMA.16G162300 or GLYMA.16G162500 or GLYMA.16G165300 or GLYMA.16G139900 or GLYMA.16G160600 or GLYMA.16G162400

2385. RXN-8900
   2 allylsulfenate → H2O + allicin  (cytosol)

2386. RXN-8901
   allicin → allylsulfenate + thioacrolein  (cytosol)

2387. RXN-8902
   4 thioacrolein → 2-vinyl-[4H]-1,3-dithin + 3-vinyl-[4H]-1,2-dithin  (cytosol)

2388. RXN-8909
   H2O + isoalliin → pyruvate + ammonium + 1-propenylsulfenate  (cytosol)
   Genes: GLYMA.02G082700 or GLYMA.02G077600 or GLYMA.16G160300

2389. RXN-8911
   1-propenylsulfenate ⇌ propanethiol S-oxide  (cytosol)
   Genes: GLYMA.01G009200 or GLYMA.04G085700 or GLYMA.14G062400 or GLYMA.06G087200 or GLYMA.19G097600 or GLYMA.06G087300 or GLYMA.14G145400

2390. RXN-8912
   H+ + 2 1-propenylsulfenate → H2O + thiosulfinate  (cytosol)

2391. RXN-8916
   H2O + ethiin → pyruvate + ammonium + ethylsulfenate  (cytosol)
   Genes: GLYMA.02G082700 or GLYMA.16G160300

2392. RXN-8975
   di-trans,octa-cis-undecaprenyl phosphate + UDP-N-acetyl-alpha;-D-muramoyl-L-alanyl-gamma;-D-glutamyl-L-lysyl-D-alanyl-D-alanine → UMP + undecaprenyl-diphospho-N-acetylmuramoyl-L-alanyl-gamma;-D-glutamyl-L-lysyl- D-alanyl-D-alanine  (cytosol)
   Genes: GLYMA.13G217500 or GLYMA.15G094900

2393. RXN-9031
   (5S,6S)-6-amino-5-hydroxycyclohexa-1,3-diene-1-carboxylate ⇌ (1R,6S)-6-amino-5-oxocyclohex-2-ene-1-carboxylate  (cytosol)
   Genes: GLYMA.10G025500 or GLYMA.02G148300 or GLYMA.02G148400 or GLYMA.13G321500

2394. RXN-9045
   H+ + NADPH + oxygen + (+)-delta;-cadinene → NADP+ + H2O + 8-hydroxy-(+)-delta;-cadinene  (cytosol)
   Genes: GLYMA.05G052000 or GLYMA.07G218200 or GLYMA.17G134100 or GLYMA.17G134200

2395. RXN_9261_c
   CPD-9800_c → H2O + umbelliferone  (cytosol)

2396. RXN_9270_c
   CPD-9807_c → H2O + scopoletin  (cytosol)

2397. RXN-9314
   H+ + NADPH + oxygen + (S)-reticuline → NADP+ + 2 H2O + (S)-corytuberine  (cytosol)

2398. RXN-9315
   S-adenosyl-L-methionine + (S)-corytuberine → H+ + S-adenosyl-L-homocysteine + magnoflorine  (cytosol)
   Genes: GLYMA.08G243800 or GLYMA.04G054100 or GLYMA.06G054400

2399. crotonyl-[acyl-carrier protein] reductase (NADP)
   NADP+ + a butyryl-[acp] → H+ + NADPH + a crotonyl-[acp]  (cytosol)

2400. 3-hydroxystearoyl-dehydratase
   (3R)-3-hydroxy-stearoyl-CoA → H2O + trans-octadec-2-enoyl-CoA  (cytosol)

2401. RXN-9550
   H2O + a palmitoleoyl-[acp] → H+ + a holo-[acyl-carrier protein] + palmitoleate  (cytosol)
   Genes: GLYMA.17G120400 or GLYMA.05G012300 or GLYMA.04G151600 or GLYMA.06G211300 or GLYMA.01G080400

2402. 3-oxo-petroslinoyl-[acyl-carrier protein] reductase
   NADP+ + a (R)-3-hydroxypetroselinoyl-[acp] → H+ + NADPH + a 3-oxo-petroslinoyl-[acp]  (cytosol)

2403. 3-hydroxypetroselinoyl-[acyl-carrier protein] dehydratase
   a (R)-3-hydroxypetroselinoyl-[acp] → H2O + a petrosel-2-enoyl-[acp]  (cytosol)

2404. myristoyl-CoA hydrolase
   H2O + myristoyl-CoA → H+ + CoA + myristate  (cytosol)

2405. lauroyl-CoA hydrolase
   H2O + lauroyl-CoA → H+ + CoA + laurate  (cytosol)
   Genes: GLYMA.18G232000 or GLYMA.18G232200 or GLYMA.09G260200 or GLYMA.03G009800 or GLYMA.07G071300 or GLYMA.18G232300 or GLYMA.18G232100

2406. isoleucine N-monooxygenase
   NADPH + oxygen + L-Isoleucine → NADP+ + H2O + N-hydroxy-L-isoleucine  (cytosol)
   Genes: GLYMA.18G052200 or GLYMA.20G065100 or GLYMA.11G197800 or GLYMA.11G197400 or GLYMA.13G051600 or GLYMA.11G197300 or GLYMA.20G065000

2407. N-hydroxy-L-isoleucine N-monooxygenase
   H+ + NADPH + oxygen + N-hydroxy-L-isoleucine → NADP+ + H2O + N,N-dihydroxy-L-isoleucine  (cytosol)
   Genes: GLYMA.18G052200 or GLYMA.20G065100 or GLYMA.11G197800 or GLYMA.11G197400 or GLYMA.13G051600 or GLYMA.11G197300 or GLYMA.20G065000

2408. N,N-dihydroxy-L-isoleucine carboxy-lyase
   H+ + N,N-dihydroxy-L-isoleucine → CO2 + (E)-2-methylbutanal oxime + H2O  (cytosol)
   Genes: GLYMA.20G065100 or GLYMA.18G052200 or GLYMA.13G051600 or GLYMA.11G197400 or GLYMA.11G197800 or GLYMA.20G065000 or GLYMA.11G197300

2409. RXN-9674
   H2O + lotaustralin → beta;-D-glucose + (2R)-2-hydroxy-2-methylbutanenitrile  (cytosol)
   Genes: GLYMA.15G031300 or GLYMA.12G053900 or GLYMA.11G129800 or GLYMA.12G054100 or GLYMA.11G129300 or GLYMA.11G129900 or GLYMA.12G054600 or GLYMA.12G054000 or GLYMA.12G054300 or GLYMA.11G130100 or GLYMA.11G129500 or GLYMA.11G129600 or GLYMA.15G031400 or GLYMA.12G054500 or GLYMA.09G003200 or GLYMA.12G240000 or GLYMA.12G054400 or GLYMA.04G201600 or GLYMA.12G130200 or GLYMA.11G129700

2410. RXN-11733
   (2R)-2-hydroxy-2-methylbutanenitrile → hydrogen cyanide + butan-2-one  (cytosol)

2411. RXN-969
   oxygen + Glycolate → Glyoxalate + hydrogen peroxide  (peroxisome)

2412. RXN-9720
   H+ + NADPH + leucodelphinidin → NADP+ + H2O + gallocatechin  (cytosol)

2413. RXN-9726
   H+ + NADPH + progesterone → NADP+ + 5-beta;-pregnan-3,20 dione  (cytosol)
   Genes: GLYMA.06G044600 or GLYMA.14G087400 or GLYMA.07G242400 or GLYMA.11G178800 or GLYMA.18G063300

2414. RXN-9733
   H2O + 4-sulfomuconolactone → 2 H+ + Sulfite + 2-maleylacetate  (cytosol)
   Genes: GLYMA.18G154400 or GLYMA.18G284800 or GLYMA.18G285000

2415. 2-hydroxylamino-4,6-dinitrotoluene 2-O-glucosyltransferase
   UDP-D-glucose + 2-hydroxylamino-4,6-dinitrotoluene → H+ + UDP + 2-hydroxylamino-4,6-dinitrotoluene-O-glucoside  (cytosol)
   Genes: GLYMA.10G062200 or GLYMA.03G186900 or GLYMA.03G187500 or GLYMA.03G187700 or GLYMA.03G187000 or GLYMA.19G187600 or GLYMA.19G187200

2416. 2-amino-4,6-dinitrotoluene 2-N-glucosyltransferase
   UDP-D-glucose + 2-amino-4,6-dinitrotoluene → 2 H+ + UDP + 2-amino-4,6-dinitrotoluene glucoside  (cytosol)
   Genes: GLYMA.10G062200 or GLYMA.03G186900 or GLYMA.03G187500 or GLYMA.03G187700 or GLYMA.03G187000 or GLYMA.19G187600 or GLYMA.19G187200

2417. 4-hydroxylamino-2,6-dinitrotoluene 4-O-glucosyltransferase
   UDP-D-glucose + 4-hydroxylamino-2,6-dinitrotoluene → H+ + UDP + 4-hydroxylamino-2,6-dinitrotoluene-O-glucoside  (cytosol)
   Genes: GLYMA.10G062200 or GLYMA.03G186900 or GLYMA.03G187500 or GLYMA.03G187700 or GLYMA.03G187000 or GLYMA.19G187600 or GLYMA.19G187200

2418. 4-hydroxylamino-2,6-dinitrotoluene 3-C-glucosyltransferase
   UDP-D-glucose + 4-hydroxylamino-2,6-dinitrotoluene → H+ + UDP + 4-hydroxylamino-2,6-dinitrotoluene 3C-glucoside  (cytosol)
   Genes: GLYMA.10G062200 or GLYMA.03G186900 or GLYMA.03G187500 or GLYMA.03G187700 or GLYMA.03G187000 or GLYMA.19G187600 or GLYMA.19G187200

2419. 4-amino-2,6-dinitrotoluene 4-N-glucosyltransferase
   UDP-D-glucose + 4-amino-2,6-dinitrotoluene → 2 H+ + UDP + 4-amino-2,6-dinitrotoluene glucoside  (cytosol)
   Genes: GLYMA.10G062200 or GLYMA.03G186900 or GLYMA.03G187500 or GLYMA.03G187700 or GLYMA.03G187000 or GLYMA.19G187600 or GLYMA.19G187200

2420. 2-hydroxylamino-4,6-dinitrotoluene 3-C-glucosyltransferase
   UDP-D-glucose + 2-hydroxylamino-4,6-dinitrotoluene → H+ + UDP + 2-hydroxylamino-4,6-dinitrotoluene-C3-glucoside  (cytosol)
   Genes: GLYMA.10G062200 or GLYMA.03G186900 or GLYMA.03G187500 or GLYMA.03G187700 or GLYMA.03G187000 or GLYMA.19G187600 or GLYMA.19G187200

2421. RXN-9799
   NAD + (24R,25R)-3alpha;,7alpha;,12alpha;,24-tetrahydroxy-5beta;-cholestanoyl CoA → H+ + NADH + 3alpha;,7alpha;,12alpha;-trihydroxy-24-oxo-5-beta;-cholestanoyl CoA  (cytosol)
   Genes: GLYMA.14G082800 or GLYMA.17G242300

2422. RXN-9805
   H+ + NADPH + oxygen + 9,10-epoxystearate → NADP+ + H2O + 9,10-epoxy-18-hydroxystearate  (cytosol)
   Genes: GLYMA.10G068500 or GLYMA.03G193500 or GLYMA.12G087200 or GLYMA.11G185700 or GLYMA.11G212000

2423. RXN-1065
   H2O + 9,10-epoxy-18-hydroxystearate → 9,10,18-trihydroxystearate  (cytosol)

2424. RXN-9806
   H2O + 9,10-epoxystearate → (9R,10S)-dihydroxystearate  (cytosol)

2425. RXN-9807
   H+ + NADPH + oxygen + (9R,10S)-dihydroxystearate → NADP+ + H2O + 9,10,18-trihydroxystearate  (cytosol)

2426. RXN-9847
   H2O + (24E)-3alpha;,7alpha;-dihydroxy-5beta;-cholest-24-enoyl-CoA → (24R,25R)-3alpha;,7alpha;,24-trihydroxy-5beta;-cholestanoyl CoA  (cytosol)
   Genes: GLYMA.14G082800 or GLYMA.17G242300

2427. RXN-9848
   NAD + (24R,25R)-3alpha;,7alpha;,24-trihydroxy-5beta;-cholestanoyl CoA → H+ + NADH + 3alpha;,7alpha;-dihydroxy-24-oxo-5beta;-cholestanoyl CoA  (cytosol)
   Genes: GLYMA.14G082800 or GLYMA.17G242300

2428. RXN-9868
   H2O + trans-dienelactone → H+ + 2-maleylacetate  (cytosol)
   Genes: GLYMA.17G018200 or GLYMA.13G210000 or GLYMA.06G325100 or GLYMA.04G256500

2429. N-acetylneuraminate-9-phosphatase
   H2O + N-acetyl-beta;-neuraminate 9-phosphate → phosphate + N-acetyl-beta;-neuraminate  (cytosol)
   Genes: GLYMA.03G130300 or GLYMA.20G199100 or GLYMA.10G191200

2430. RXN0-1441
   H2O + adenosine diphosphate D-ribose → 2 H+ + AMP + D-ribofuranose 5-phosphate  (cytosol)
   Genes: GLYMA.14G004300 or GLYMA.01G206900 or GLYMA.05G247400 or GLYMA.17G005700 or GLYMA.01G206800 or GLYMA.05G063100 or GLYMA.18G076500 or GLYMA.19G148100 or GLYMA.08G055800 or GLYMA.09G111000 or GLYMA.20G062000 or GLYMA.09G014200 or GLYMA.03G145000 or GLYMA.06G176400 or GLYMA.05G042300 or GLYMA.02G172600 or GLYMA.02G300500 or GLYMA.02G244100 or GLYMA.13G006700 or GLYMA.14G213400 or GLYMA.17G125000 or GLYMA.02G084600 or GLYMA.08G330100 or GLYMA.09G173400 or GLYMA.05G238100 or GLYMA.14G013500 or GLYMA.08G045200 or GLYMA.15G118900 or GLYMA.17G145100 or GLYMA.18G040900 or GLYMA.11G215700 or GLYMA.06G176500 or GLYMA.07G168600 or GLYMA.11G036300 or GLYMA.07G104200

2431. RXN0-1603
   H2O + XTP → H+ + diphosphate + XMP  (cytosol)

2432. RXN0-3942
   H2O + 4-(gamma;-L-glutamylamino)butanoate → L-glutamate + 4-AMINO-BUTYRATE_c  (cytosol)
   Genes: GLYMA.19G002400 or GLYMA.18G294300 or GLYMA.02G088800

2433. RXN0-4281
   NADP+ + acetol ⇌ H+ + NADPH + methylglyoxal  (cytosol)
   Genes: GLYMA.03G066800 or GLYMA.09G229500 or GLYMA.12G006800 or GLYMA.03G241400 or GLYMA.03G066600 or GLYMA.01G102500 or GLYMA.01G102900 or GLYMA.03G070100 or GLYMA.01G102600 or GLYMA.10G155300 or GLYMA.18G187600 or GLYMA.09G117300 or GLYMA.07G137200 or GLYMA.20G233000 or GLYMA.16G042000 or GLYMA.03G066700 or GLYMA.07G258200 or GLYMA.19G238900 or GLYMA.03G238800 or GLYMA.18G187900 or GLYMA.03G238900

2434. RXN0-5038
   H2O + cyclic-AMP → H+ + AMP  (cytosol)
   Genes: GLYMA.09G125100

2435. RXN0-5116
   ATP + L-ribulose → H+ + ADP + L-ribulose 5-phosphate  (cytosol)

2436. RXN0-5224
   H+ + hydrogen carbonate ⇌ CO2 + H2O  (cytosol)

2437. RXN0-5228
   L-alanyl-D-glutamate → L-alanyl-L-glutamate  (cytosol)
   Genes: GLYMA.05G139300 or GLYMA.08G094600

2438. RXN0-5330
   H+ + NADH + an ubiquinone → NAD + an ubiquinol  (cytosol)
   Genes: GLYMA.02G227700 or GLYMA.11G173700 or GLYMA.13G246600 or GLYMA.12G107000 or GLYMA.08G058000 or GLYMA.06G298300 or GLYMA.15G067300 or GLYMA.12G201300 or GLYMA.07G189900 or GLYMA.07G191200 or GLYMA.12G106900 or GLYMA.18G061700 or GLYMA.08G059300 or GLYMA.14G194600 or GLYMA.12G093900 or GLYMA.06G298200 or GLYMA.11G179300 or GLYMA.05G195400 or GLYMA.04G132100 or GLYMA.13G030800 or GLYMA.12G094100 or GLYMA.11G179400 or GLYMA.13G300900 or GLYMA.08G003000

2439. RXN0-5330
   H+ + NADPH + an ubiquinone → NADP+ + an ubiquinol  (cytosol)
   Genes: GLYMA.02G227700 or GLYMA.11G173700 or GLYMA.13G246600 or GLYMA.12G107000 or GLYMA.08G058000 or GLYMA.06G298300 or GLYMA.15G067300 or GLYMA.12G201300 or GLYMA.07G189900 or GLYMA.07G191200 or GLYMA.12G106900 or GLYMA.18G061700 or GLYMA.08G059300 or GLYMA.14G194600 or GLYMA.12G093900 or GLYMA.06G298200 or GLYMA.11G179300 or GLYMA.05G195400 or GLYMA.04G132100 or GLYMA.13G030800 or GLYMA.12G094100 or GLYMA.11G179400 or GLYMA.13G300900 or GLYMA.08G003000

2440. RXN0-5363
   alpha;-lactose → allolactose  (cytosol)
   Genes: GLYMA.08G002500 or GLYMA.06G157300 or GLYMA.05G194900 or GLYMA.04G208400

2441. 2-keto-3-deoxy-L-rhamnoate aldolase
   2-dehydro-3-deoxy-L-rhamnonate → pyruvate + (S)-lactaldehyde  (cytosol)
   Genes: GLYMA.07G166800

2442. LACTALDDEHYDROG-RXN
   NAD + H2O + (S)-lactaldehyde → 2 H+ + NADH + (S)-lactate  (cytosol)

2443. NADP+ L-lactaldehyde dehydrogenase
   NADP+ + H2O + (S)-lactaldehyde → 2 H+ + NADPH + (S)-lactate  (cytosol)

2444. RXN0-5462
   H2O + GTP → H+ + phosphate + GDP  (cytosol)
   Genes: GLYMA.10G212900 or GLYMA.19G052400 or GLYMA.08G171500 or GLYMA.15G255900 or GLYMA.U016100 or GLYMA.05G243400 or GLYMA.05G089000 or GLYMA.05G163800 or GLYMA.08G121100 or GLYMA.01G075300 or GLYMA.05G114900 or GLYMA.17G186600 or GLYMA.16G068000 or GLYMA.15G253000 or GLYMA.08G051200 or GLYMA.08G174200 or GLYMA.09G188300 or GLYMA.17G026700 or GLYMA.01G182000 or GLYMA.19G186300 or GLYMA.14G121000 or GLYMA.05G115000 or GLYMA.02G295800 or GLYMA.05G166300 or GLYMA.19G067400 or GLYMA.16G103800 or GLYMA.11G060300 or GLYMA.08G157000 or GLYMA.07G163200 or GLYMA.14G017600 or GLYMA.03G003600 or GLYMA.04G212400 or GLYMA.16G024700 or GLYMA.07G106100 or GLYMA.15G006700 or GLYMA.20G189400 or GLYMA.13G165400 or GLYMA.02G147400 or GLYMA.15G122300 or GLYMA.14G069400 or GLYMA.03G006000 or GLYMA.11G097200 or GLYMA.02G182800 or GLYMA.16G144600 or GLYMA.02G246800 or GLYMA.11G142300 or GLYMA.07G029200 or GLYMA.09G209900 or GLYMA.13G146600 or GLYMA.14G118400 or GLYMA.09G258100 or GLYMA.03G186200 or GLYMA.05G184400 or GLYMA.10G208300 or GLYMA.17G109200 or GLYMA.10G059900 or GLYMA.08G170000 or GLYMA.10G290000 or GLYMA.15G257100 or GLYMA.15G256900 or GLYMA.08G124300 or GLYMA.18G287600 or GLYMA.20G026900 or GLYMA.09G283700 or GLYMA.09G172000 or GLYMA.05G232200 or GLYMA.08G322800 or GLYMA.10G026200 or GLYMA.13G162200 or GLYMA.12G120500 or GLYMA.20G233700 or GLYMA.08G142300 or GLYMA.06G159400 or GLYMA.02G147600 or GLYMA.10G214500 or GLYMA.05G088000 or GLYMA.06G154000 or GLYMA.11G105500 or GLYMA.02G204600 or GLYMA.03G227100 or GLYMA.06G285200 or GLYMA.10G071800 or GLYMA.07G088500 or GLYMA.08G039600 or GLYMA.03G153300 or GLYMA.10G103000 or GLYMA.02G062300 or GLYMA.13G333500 or GLYMA.10G154700 or GLYMA.20G166200 or GLYMA.03G196900 or GLYMA.02G094100 or GLYMA.12G047900 or GLYMA.14G129900 or GLYMA.12G065600 or GLYMA.19G224000 or GLYMA.09G016700 or GLYMA.17G203600 or GLYMA.11G123200 or GLYMA.17G105700 or GLYMA.19G194800 or GLYMA.11G204600 or GLYMA.19G155700 or GLYMA.19G052300 or GLYMA.19G111600 or GLYMA.01G011200 or GLYMA.19G078900 or GLYMA.03G195200 or GLYMA.05G155700 or GLYMA.13G366500 or GLYMA.19G169800 or GLYMA.U010100 or GLYMA.08G113500 or GLYMA.13G153300 or GLYMA.05G191800 or GLYMA.18G007700 or GLYMA.05G064400 or GLYMA.04G206300 or GLYMA.18G089400 or GLYMA.20G182400 or GLYMA.13G036800 or GLYMA.17G174700 or GLYMA.15G256800 or GLYMA.08G213600 or GLYMA.19G122600 or GLYMA.10G225800 or GLYMA.10G026400 or GLYMA.12G030400 or GLYMA.06G176900 or GLYMA.03G150600 or GLYMA.04G188700 or GLYMA.15G102200 or GLYMA.19G153200 or GLYMA.10G113300 or GLYMA.13G210600 or GLYMA.05G041900 or GLYMA.17G124500 or GLYMA.17G253900 or GLYMA.07G171000 or GLYMA.13G224600 or GLYMA.12G152100 or GLYMA.01G158800 or GLYMA.08G075100 or GLYMA.08G340200 or GLYMA.08G067100 or GLYMA.05G162900 or GLYMA.08G120400 or GLYMA.16G024300 or GLYMA.05G120400 or GLYMA.07G273100 or GLYMA.06G240400 or GLYMA.09G002100 or GLYMA.17G001500 or GLYMA.07G120900 or GLYMA.12G242300 or GLYMA.17G151800 or GLYMA.11G249500 or GLYMA.13G224400 or GLYMA.08G046400 or GLYMA.07G182900 or GLYMA.05G239300 or GLYMA.04G131700 or GLYMA.03G102800 or GLYMA.02G085700

2445. peroxyureidoacrylate/ureidoacrylate amidohydrolase
   H2O + 3-ureidoacrylate → H+ + carbamate + aminoacrylate  (cytosol)
   Genes: GLYMA.07G018600 or GLYMA.08G203800

2446. RXN0-6452
   H+ + H2O + aminoacrylate → malonate semialdehyde + ammonium  (cytosol)

2447. peroxyureidoacrylate/ureidoacrylate amidohydrolase
   H2O + (Z)-3-ureidoacrylate peracid → H+ + carbamate + (Z)-3-peroxyaminoacrylate  (cytosol)
   Genes: GLYMA.07G018600 or GLYMA.08G203800

2448. dihydroorotate dehydrogenase
   DI-H-OROTATE_c + an ubiquinone → an ubiquinol + Orotate  (cytosol)
   Genes: GLYMA.10G286200 or GLYMA.20G103100

2449. phosphoribosyl 1,2-cyclic phosphodiesterase
   H2O + 5-phospho-alpha;-D-ribose 1,2-cyclic phosphate → H+ + alpha;-D-ribose 1,5-bisphosphate  (cytosol)
   Genes: GLYMA.13G221800 or GLYMA.08G192200 or GLYMA.07G009000

2450. RXN0-7079
   H2O + m7GTP → H+ + diphosphate + N7-methylguanosine 5'-phosphate  (cytosol)
   Genes: GLYMA.16G139500 or GLYMA.02G056700

2451. RXN-14704
   H2O + N7-methylguanosine 5'-phosphate → phosphate + N7-methylguanosine  (cytosol)
   Genes: GLYMA.10G195000

2452. RXN0-962
   ATP + D-fructosyl-L-lysine → H+ + ADP + fructoselysine 6-phosphate  (cytosol)
   Genes: GLYMA.17G251900

2453. cis-delta19-3-oxo-C38:1-[acyl-carrier protein] reductase
   NADP+ + a cis-delta19-3-hydroxyC38:1-[acp] → H+ + NADPH + a cis-delta19-3-oxo-C38:1-[acp]  (cytosol)

2454. cis-delta11-3-oxo-C30:1-[acyl-carrier protein] reductase
   NADP+ + a cis-delta11-3-hydroxyC30:1-[acp] → H+ + NADPH + a cis-delta11-3-oxo-C30:1-[acp]  (cytosol)

2455. cis-delta13-3-oxo-C32:1-[acyl-carrier protein] reductase
   NADP+ + a cis-delta13-3-hydroxyC32:1-[acp] → H+ + NADPH + a cis-delta13-3-oxo-C32:1-[acp]  (cytosol)

2456. 3-hydroxyarchidoyl-[acp] dehydrase
   a (R)-3-hydroxyarachidoyl-[acp] → H2O + a trans-eicos-2-enoyl-[acp]  (cytosol)

2457. 3-oxo-arachidoyl-[acp] reductase
   NADP+ + a (R)-3-hydroxyarachidoyl-[acp] → H+ + NADPH + a 3-oxo-arachidoyl-[acp]  (cytosol)

2458. cis-delta15-3-oxo-C34:1-[acyl-carrier protein] reductase
   NADP+ + a cis-delta15-3-hydroxyC34:1-[acp] → H+ + NADPH + a cis-delta15-3-oxo-C34:1-[acp]  (cytosol)

2459. cis-delta7-3-oxo-C26:1-[acyl-carrier protein] reductase
   NADP+ + a cis-delta7-3-hydroxyC26:1-[acp] → H+ + NADPH + a cis-delta7-3-oxo-C26:1-[acp]  (cytosol)

2460. trans-eicos-2-enoyl-[acyl-carrier protein] reductase (NADPH, B-specific)
   NAD + an arachidoyl-[acp] → H+ + NADH + a trans-eicos-2-enoyl-[acp]  (cytosol)

2461. 3-oxobehenoyl-[acyl-carrier protein] reductase
   NADP+ + a (R)-3-hydroxybehenoyl-[acp] → H+ + NADPH + a 3-oxo-behenoyl-[acp]  (cytosol)

2462. trans-docos-2-enoyl-[acyl-carrier protein] reductase (NADPH, B-specific)
   NAD + a behenoyl-[acp] → H+ + NADH + a trans-docos-2-enoyl-[acp]  (cytosol)

2463. 3-oxo-lignoceroyl-[acyl-carrier protein] reductase
   NADP+ + a (R)-3-hydroxylignoceroyl-[acp] → H+ + NADPH + a 3-oxo-lignoceroyl-[acp]  (cytosol)

2464. 3-hydroxylignoceroyl-[acyl-carrier protein] dehydratase
   a (R)-3-hydroxylignoceroyl-[acp] → H2O + a trans-tetracos-2-enoyl-[acp]  (cytosol)

2465. trans-tetracos-2-enoyl-[acyl-carrier protein] reductase
   NAD + a lignoceroyl-[acp] → H+ + NADH + a trans-tetracos-2-enoyl-[acp]  (cytosol)

2466. cis-delta17-3-oxo-C36:1-[acyl-carrier protein] reductase
   NADP+ + a cis-delta17-3-hydroxyC36:1-[acp] → H+ + NADPH + a cis-delta17-3-oxo-C36:1-[acp]  (cytosol)

2467. RXN3DJ-11417
   ATP + sphingosine → H+ + ADP + sphingosine 1-phosphate  (cytosol)

2468. RXN3DJ-170
   H+ + 5-hydroxy-L-tryptophan → CO2 + serotonin  (cytosol)
   Genes: GLYMA.15G128000 or GLYMA.09G021700 or GLYMA.07G059000

2469. lanosterol 14-demethylase
   2 H+ + 3 NADPH + 3 oxygen + lanosterol → 3 NADP+ + 4 H2O + Formate + 14-demethyllanosterol  (cytosol)

2470. 24,25-dihydrolanosterol 14-hydroxylase
   H+ + NADPH + oxygen + 24,25-dihydrolanosterol → NADP+ + H2O + 4,4-dimethyl-14alpha;-hydroxymethyl-5alpha;-cholesta-8-en-3beta;-ol  (cytosol)

2471. 4,4-dimethyl-14alpha;-hydroxymethyl-5alpha;-cholesta-8-en-3beta;-ol 14-dehydrogenase
   H+ + NADPH + oxygen + 4,4-dimethyl-14alpha;-hydroxymethyl-5alpha;-cholesta-8-en-3beta;-ol → NADP+ + 2 H2O + 4,4-dimethyl-14alpha;-formyl-5alpha;-cholesta-8-en-3beta;-ol  (cytosol)

2472. 4,4-dimethyl-14alpha;-formyl-5alpha;-cholesta-8-en-3beta;-ol deformylase
   NADPH + oxygen + 4,4-dimethyl-14alpha;-formyl-5alpha;-cholesta-8-en-3beta;-ol → NADP+ + H2O + Formate + 4,4-dimethyl-5-alpha;-cholesta-8,14-dien-3-beta;-ol  (cytosol)

2473. RXN66-14
   NADP+ + 4,4-dimethyl-5alpha;-cholesta-8-en-3-beta;-ol → H+ + NADPH + 4,4-dimethyl-5-alpha;-cholesta-8,14-dien-3-beta;-ol  (cytosol)
   Genes: GLYMA.13G150900 or GLYMA.10G065700

2474. lanosterol 14-hydroxylase
   H+ + NADPH + oxygen + lanosterol → NADP+ + H2O + 14-hydroxylanosterol  (cytosol)

2475. 14-hydroxylanosterol 14-dehydrogenase
   H+ + NADPH + oxygen + 14-hydroxylanosterol → NADP+ + 2 H2O + 14-oxolanosterol  (cytosol)

2476. 14-oxolanosterol deformylase
   NADPH + oxygen + 14-oxolanosterol → NADP+ + H2O + Formate + 14-demethyllanosterol  (cytosol)

2477. RXN66-313
   NADP+ + 4alpha;-carboxy-4beta;-methyl-5alpha;-cholesta-8,24-dien-3beta;-ol → NADPH + CO2 + 3-dehydro-4-methylzymosterol  (cytosol)
   Genes: GLYMA.07G107800 or GLYMA.06G058200 or GLYMA.03G002500 or GLYMA.07G143400 or GLYMA.12G159100 or GLYMA.14G223900 or GLYMA.17G262100

2478. RXN66-313
   NAD + 4alpha;-carboxy-4beta;-methyl-5alpha;-cholesta-8,24-dien-3beta;-ol → NADH + CO2 + 3-dehydro-4-methylzymosterol  (cytosol)
   Genes: GLYMA.07G107800 or GLYMA.06G058200 or GLYMA.03G002500 or GLYMA.07G143400 or GLYMA.12G159100 or GLYMA.14G223900 or GLYMA.17G262100

2479. RXN66-321
   NADP+ + lathosterol → H+ + NADPH + 5alpha;-cholesta-7,24-dien-3beta;-ol  (cytosol)
   Genes: GLYMA.11G103500 or GLYMA.12G028300

2480. RXN_11887_c
   H+ + NADH + oxygen + 5alpha;-cholesta-7,24-dien-3beta;-ol → NAD + 2 H2O + CPD-8646_c  (cytosol)

2481. RXN66-323
   NADP+ + cholesterol → H+ + NADPH + 7-dehydrocholesterol  (cytosol)
   Genes: GLYMA.08G224200

2482. acetaldehyde dehydrogenase (NAD+)
   NAD+ + H2O + Acetaldehyde → 2 H+ + NADH + acetate  (mitochondrion)
   Genes: GLYMA.17G091000 or GLYMA.01G031500 or GLYMA.06G183900 or GLYMA.19G010800 or GLYMA.04G181100 or GLYMA.18G137300 or GLYMA.08G288000 or GLYMA.02G034000 or GLYMA.13G170600

2483. pristanoyl-CoA ligase
   CoA + ATP + pristanate → diphosphate + AMP + pristanoyl-CoA  (cytosol)

2484. RXN6666-2
   H2O + anandamide → ethanolamine + arachidonate  (cytosol)
   Genes: GLYMA.08G003100 or GLYMA.04G207800 or GLYMA.15G060700 or GLYMA.13G254200 or GLYMA.05G195500 or GLYMA.06G158000

2485. indole acetamide hydrolase
   H2O + indole-3-acetamide → indole-3-acetate + ammonium  (cytosol)
   Genes: GLYMA.08G178700 or GLYMA.15G053800 or GLYMA.08G054300 or GLYMA.20G232900 or GLYMA.10G155400 or GLYMA.18G163700 or GLYMA.05G246300 or GLYMA.05G116700

2486. RXNQT_1_c
   phosphate + ADP + GLUTARYL-COA_c → CoA + ATP + Glutarate  (cytosol)

2487. RXNQT_3_c
   H2O + Glutaconic acid → R-2-HYDROXYGLUTARATE_c  (cytosol)

2488. RXNQT-4164
   2-(3'-methylthio)propylmalate → 3-(3'-methylthio)propylmalate  (cytosol)
   Genes: GLYMA.20G199600 or GLYMA.16G057900 or GLYMA.14G217300 or GLYMA.17G256100

2489. RXNQT-4167
   2-(4'-methylthio)butylmalate ⇌ 3-(4'-methylthio)butylmalate  (cytosol)
   Genes: GLYMA.20G199600 or GLYMA.16G057900 or GLYMA.14G217300 or GLYMA.17G256100

2490. RXNQT-4170
   2-(5'-methylthio)pentylmalate → 3-(5'-methylthio)pentylmalate  (cytosol)
   Genes: GLYMA.20G199600 or GLYMA.16G057900 or GLYMA.14G217300 or GLYMA.17G256100

2491. RXNQT-4173
   2-(6'-methylthio)hexylmalate ⇌ 3-(6'-methylthio)hexylmalate  (cytosol)
   Genes: GLYMA.20G199600 or GLYMA.16G057900 or GLYMA.14G217300 or GLYMA.17G256100

2492. RXNQT-4176
   2-(7'-methylthio)heptylmalate ⇌ 3-(7'-methylthio)heptylmalate  (cytosol)
   Genes: GLYMA.20G199600 or GLYMA.16G057900 or GLYMA.14G217300 or GLYMA.17G256100

2493. RXNQT-4301
   H2O + 2-carboxylate-4-methyl-5-beta-(ethyl adenosine 5-diphosphate) thiazole → H+ + CO2 + AMP + 4-methyl-5-(2-phosphonooxyethyl)thiazole  (cytosol)
   Genes: GLYMA.06G269700 or GLYMA.12G135000 or GLYMA.20G142000 or GLYMA.04G017600 or GLYMA.03G057200 or GLYMA.10G251500

2494. RXNQT-4341
   oxygen + 4-methylsulfinylbutyl glucosinolate → H+ + methanesulfonate + 3-butenylglucosinolate  (cytosol)

2495. RXNQT-4395
   H2O + dipalmitoyl phosphatidate → phosphate + 1,2-dipalmitoylglycerol  (cytosol)
   Genes: GLYMA.11G071400 or GLYMA.10G050300 or GLYMA.13G137800 or GLYMA.01G171800

2496. SINAPINE-ESTERASE-RXN
   H2O + O-sinapoylcholine → H+ + choline + sinapate  (cytosol)
   Genes: GLYMA.05G044600 or GLYMA.10G070500 or GLYMA.17G127000 or GLYMA.15G081200 or GLYMA.02G232300 or GLYMA.13G231500 or GLYMA.15G080900 or GLYMA.15G081000 or GLYMA.15G081100 or GLYMA.13G231400 or GLYMA.13G231300 or GLYMA.06G184700 or GLYMA.13G231600 or GLYMA.10G076500 or GLYMA.04G199600 or GLYMA.13G231800 or GLYMA.19G053200 or GLYMA.15G081300

2497. SORB6PDEHYDROG-RXN
   NAD + D-sorbitol 6-phosphate → H+ + NADH + D-fructose 6-phosphate  (cytosol)
   Genes: GLYMA.09G148100 or GLYMA.16G199200

2498. STRICTOSIDINE-SYNTHASE-RXN
   secologanin + tryptamine → H2O + strictosidine  (cytosol)
   Genes: GLYMA.09G070400 or GLYMA.02G042300 or GLYMA.09G070500 or GLYMA.16G119000 or GLYMA.02G042400 or GLYMA.08G000600 or GLYMA.06G208000 or GLYMA.08G269600 or GLYMA.05G016500 or GLYMA.13G345100 or GLYMA.12G190600 or GLYMA.06G308800 or GLYMA.19G132400 or GLYMA.03G130100 or GLYMA.04G156700 or GLYMA.15G029300 or GLYMA.16G091100 or GLYMA.03G130200 or GLYMA.13G311100 or GLYMA.17G083600

2499. SULFATE-ADENYLYLTRANS-RXN
   H+ + ATP + Sulfate → adenosine 5'-phosphosulfate + diphosphate  (plastid)
   Genes: GLYMA.13G051000 or GLYMA.10G242600 or GLYMA.20G151500 or GLYMA.19G037600

2500. ADENYLYLSULFKIN-RXN
   adenosine 5'-phosphosulfate + ATP → H+ + ADP + 3-phosphoadenylylsulfate  (plastid)
   Genes: GLYMA.17G161100 or GLYMA.05G105300 or GLYMA.19G112200 or GLYMA.01G194000 or GLYMA.11G047900 or GLYMA.16G040900

2501. SULFITE-OXIDASE-RXN
   H2O + oxygen + Sulfite → hydrogen peroxide + Sulfate  (peroxisome)
   Genes: GLYMA.05G078300 or GLYMA.19G071800

2502. SUPEROX-DISMUT-RXN
   2 H+ + 2 superoxide → OXYGEN-MOLECULE_m + hydrogen peroxide  (mitochondrion)
   Genes: GLYMA.06G144500 or GLYMA.10G117100 or GLYMA.12G178800 or GLYMA.03G242900 or GLYMA.20G050800 or GLYMA.10G193500 or GLYMA.16G153900 or GLYMA.19G240400 or GLYMA.02G087700 or GLYMA.12G081300 or GLYMA.04G221300 or GLYMA.11G192700 or GLYMA.20G196900

2503. NADPHoxm_tx
   H+ + 0.5 OXYGEN-MOLECULE_m + NADPH → H2O + NADP  (mitochondrion)

2504. NITRIC-OXIDE-SYNTHASE-RXN
   H+ + 2 L-arginine + 4 OXYGEN-MOLECULE_m + 3 NADPH → 4 H2O + 2 L-citrulline + 3 NADP + 2 NITRIC-OXIDE_m  (mitochondrion)
   Genes: GLYMA.19G133900 or GLYMA.11G101800 or GLYMA.03G132000 or GLYMA.09G224600 or GLYMA.12G012400

2505. PROTOPORGENOXI-RXN
   3 OXYGEN-MOLECULE_m + ProtoporphyrinogenIX → 3 hydrogen peroxide + protoporphyrin IX  (mitochondrion)
   Genes: GLYMA.08G173600 or GLYMA.19G087600 or GLYMA.02G007200 or GLYMA.10G138600

2506. SUPEROX-DISMUT-RXN
   2 H+ + 2 superoxide → hydrogen peroxide + oxygen  (plastid)
   Genes: GLYMA.06G144500 or GLYMA.10G117100 or GLYMA.12G178800 or GLYMA.03G242900 or GLYMA.20G050800 or GLYMA.10G193500 or GLYMA.16G153900 or GLYMA.19G240400 or GLYMA.02G087700 or GLYMA.12G081300 or GLYMA.04G221300 or GLYMA.11G192700 or GLYMA.20G196900

2507. SUPEROX-DISMUT-RXN
   2 H+ + 2 superoxide → hydrogen peroxide + oxygen  (peroxisome)
   Genes: GLYMA.06G144500 or GLYMA.10G117100 or GLYMA.12G178800 or GLYMA.03G242900 or GLYMA.20G050800 or GLYMA.10G193500 or GLYMA.16G153900 or GLYMA.19G240400 or GLYMA.02G087700 or GLYMA.12G081300 or GLYMA.04G221300 or GLYMA.11G192700 or GLYMA.20G196900

2508. Stearate_ACT_x
   CoA + ATP + stearate → diphosphate + AMP + STEAROYL-COA_x  (peroxisome)

2509. TAG_biomass
   3 H+ + phosphate + 3 diphosphate + 3 AMP → sn-glycerol 3-phosphate + 3 ATP + 3 palmitate  (cytosol) Closed in the default model.

2510. TAG_tx
   → 3 H2O + 3 palmitate + Glycerol  (cytosol) Closed in the default model.